One subsystem of MAG4 (Sahak212/metabolic_models), a genome-scale metabolic model of an organism or community that the file does not name: 56 reactions and 6 genes.

1. 2,5-dioxopentanoate:NADP+ 5-oxidoreductase, EC 1.2.1.3, 1.1.1.70
   H2O + NADP + 2,5-Dioxopentanoate ⇌ 2 H+ + 2-Oxoglutarate + NADPH  (cytosol)
   Genes: contig_2_268460_271009
   KEGG R00264; MetaNetX MNXR106443

2. 3-aminopropanal:NAD+ oxidoreductase, EC 1.2.1.3, 1.1.1.70
   2 H+ + NADH + beta-Alanine ⇌ H2O + NAD + 3-Aminopropanal  (cytosol)
   Genes: contig_2_268460_271009
   KEGG R00904; MetaNetX MNXR95748

3. Butanoate:CoA ligase (AMP-forming), EC 6.2.1.2, 6.2.1.3
   ATP + CoA + Butyrate → PPi + H+ + AMP + Butyryl-CoA  (cytosol)
   Genes: contig_1_38760_37165 or contig_2_708255_709652 or contig_2_866261_867688 or contig_3_343780_345099 or contig_4_751456_749855
   KEGG R01176; MetaNetX MNXR106852

4. Palmitate:CoA ligase (AMP-forming), EC 6.2.1.2, 6.2.1.3
   ATP + CoA + Palmitate → PPi + H+ + AMP + Palmitoyl-CoA  (cytosol)
   Genes: contig_1_38760_37165 or contig_2_708255_709652 or contig_2_866261_867688 or contig_3_343780_345099 or contig_4_751456_749855
   KEGG R01280; MetaNetX MNXR99153

5. D-Glyceraldehyde:NAD+ oxidoreductase, EC 1.2.1.3, 1.1.1.70
   H2O + NAD + D-Glyceraldehyde → 2 H+ + NADH + Glycerate  (cytosol)
   Genes: contig_2_268460_271009
   KEGG R01752; MetaNetX MNXR100310

6. 4-Aminobutyraldehyde:NAD+ oxidoreductase, EC 1.2.1.3, 1.1.1.70
   H2O + NADP + 4-Aminobutanal → 2 H+ + NADPH + GABA  (cytosol)
   Genes: contig_2_268460_271009
   KEGG R01986; MetaNetX MNXR94991

7. 4-aminobutanal:NAD+ 1-oxidoreductase, EC 1.2.1.3, 1.1.1.70
   H2O + NAD + 4-Aminobutanal → 2 H+ + NADH + GABA  (cytosol)
   Genes: contig_2_268460_271009
   KEGG R02549; MetaNetX MNXR95191

8. Indole-3-acetaldehyde:NAD+ oxidoreductase, EC 1.2.1.3, 1.1.1.70
   H2O + NAD + Indoleacetaldehyde ⇌ 2 H+ + NADH + Indoleacetate  (cytosol)
   Genes: contig_2_268460_271009
   KEGG R02678; MetaNetX MNXR95744

9. 2-Propyn-1-al:NAD+ oxidoreductase, EC 1.2.1.3, 1.1.1.70
   H2O + NAD + 2-Propyn-1-al ⇌ 2 H+ + NADH + Propynoate  (cytosol)
   Genes: contig_2_268460_271009
   KEGG R02940; MetaNetX MNXR107839

10. D-Glucuronolactone:NAD+ oxidoreductase, EC 1.2.1.3, 1.1.1.70
   2 H2O + NAD + Glucurone → 3 H+ + NADH + D-Glucarate  (cytosol)
   Genes: contig_2_268460_271009
   KEGG R02957; MetaNetX MNXR95753

11. 4-Trimethylammoniobutanal:NAD+ 1-oxidoreductase, EC 1.2.1.3, 1.1.1.70
   H2O + NAD + 4-Trimethylammoniobutanal ⇌ 2 H+ + NADH + gamma-butyrobetaine  (cytosol)
   Genes: contig_2_268460_271009
   KEGG R03283; MetaNetX MNXR108074

12. 3,4-Dihydroxyphenylacetaldehyde:NAD+ oxidoreductase, EC 1.2.1.3, 1.1.1.70
   H2O + NAD + Protocatechuatealdehyde ⇌ 2 H+ + NADH + Homoprotocatechuate  (cytosol)
   Genes: contig_2_268460_271009
   KEGG R03300; MetaNetX MNXR94831

13. (S)-Methylmalonate semialdehyde:NAD+ oxidoreductase, EC 1.2.1.3, 1.1.1.70
   H2O + NAD + 3-Oxo-2-methylpropanoate ⇌ 2 H+ + NADH + Methylmalonate  (cytosol)
   Genes: contig_2_268460_271009

14. Imidazole acetaldehyde:NAD+ oxidoreductase, EC 1.2.1.3, 1.1.1.70
   H2O + NAD + Imidazole acetaldehyde ⇌ 2 H+ + NADH + 4-Imidazoleacetate  (cytosol)
   Genes: contig_2_268460_271009
   KEGG R04065; MetaNetX MNXR95745

15. 3alpha,7alpha-Dihydroxy-5beta-cholestan-26-al:NAD+ oxidoreductase, EC 1.2.1.3, 1.1.1.70
   H2O + NAD + 3alpha,7alpha-Dihydroxy-5beta-cholestan-26-al ⇌ 2 H+ + NADH + 3alpha,7alpha-Dihydroxy-5beta-cholestanate  (cytosol)
   Genes: contig_2_268460_271009
   KEGG R04506; MetaNetX MNXR108934

16. 3,4-Dihydroxymandelaldehyde:NAD+ oxidoreductase, EC 1.2.1.3, 1.1.1.70
   H2O + NAD + 3,4-Dihydroxymandelaldehyde ⇌ 2 H+ + NADH + Dihydroxymandelic acid  (cytosol)
   Genes: contig_2_268460_271009
   KEGG R04882; MetaNetX MNXR109188

17. 3-Methoxy-4-hydroxyphenylglycolaldehyde:NAD+ oxidoreductase, EC 1.2.1.3, 1.1.1.70
   H2O + NAD + 3-Methoxy-4-hydroxyphenylglycolaldehyde ⇌ 2 H+ + NADH + Vanillylmandelic acid  (cytosol)
   Genes: contig_2_268460_271009
   KEGG R04891; MetaNetX MNXR109196

18. 5-Hydroxyindoleacetaldehyde:NAD+ oxidoreductase, EC 1.2.1.3, 1.1.1.70
   H2O + NAD + 5-Hydroxyindoleacetaldehyde ⇌ 2 H+ + NADH + 5-Hydroxyindoleacetate  (cytosol)
   Genes: contig_2_268460_271009
   KEGG R04903; MetaNetX MNXR109205

19. N4-Acetylaminobutanal:NAD+ oxidoreductase, EC 1.2.1.3, 1.1.1.70
   H2O + NAD + N4-Acetylaminobutanal ⇌ 2 H+ + NADH + 4-Acetamidobutanoate  (cytosol)
   Genes: contig_2_268460_271009
   KEGG R05050; MetaNetX MNXR101805

20. Chloroacetaldehyde:NAD+ oxidoreductase, EC 1.2.1.3, 1.1.1.70
   H2O + NAD + 2-Chloroethanal ⇌ 2 H+ + NADH + Chloroacetic acid  (cytosol)
   Genes: contig_2_268460_271009
   KEGG R05286; MetaNetX MNXR109457

21. Aldehyde:NAD+ oxidoreductase, EC 1.2.1.3, 1.1.1.70
   H2O + NAD + Perillaldehyde ⇌ 2 H+ + NADH + Perillic acid  (cytosol)
   Genes: contig_2_268460_271009
   KEGG R06366; MetaNetX MNXR110183

22. FACOAL140(ISO), EC 6.2.1.2, 6.2.1.3
   ATP + CoA + fa1 → PPi + AMP + fa1coa  (cytosol)
   Genes: contig_1_38760_37165 or contig_2_708255_709652 or contig_2_866261_867688 or contig_3_343780_345099 or contig_4_751456_749855

23. FACOAL150(anteiso), EC 6.2.1.2, 6.2.1.3
   ATP + CoA + fa4 → PPi + AMP + fa4coa  (cytosol)
   Genes: contig_1_38760_37165 or contig_2_708255_709652 or contig_2_866261_867688 or contig_3_343780_345099 or contig_4_751456_749855

24. FACOAL150(ISO), EC 6.2.1.2, 6.2.1.3
   ATP + CoA + fa3 → PPi + AMP + fa3coa  (cytosol)
   Genes: contig_1_38760_37165 or contig_2_708255_709652 or contig_2_866261_867688 or contig_3_343780_345099 or contig_4_751456_749855

25. FACOAL160(ISO), EC 6.2.1.2, 6.2.1.3
   ATP + CoA + fa6 → PPi + AMP + fa6coa  (cytosol)
   Genes: contig_1_38760_37165 or contig_2_708255_709652 or contig_2_866261_867688 or contig_3_343780_345099 or contig_4_751456_749855

26. FACOAL170(anteiso), EC 6.2.1.2, 6.2.1.3
   ATP + CoA + fa12 → PPi + AMP + fa12coa  (cytosol)
   Genes: contig_1_38760_37165 or contig_2_708255_709652 or contig_2_866261_867688 or contig_3_343780_345099 or contig_4_751456_749855

27. FACOAL170(ISO), EC 6.2.1.2, 6.2.1.3
   ATP + CoA + fa11 → PPi + AMP + fa11coa  (cytosol)
   Genes: contig_1_38760_37165 or contig_2_708255_709652 or contig_2_866261_867688 or contig_3_343780_345099 or contig_4_751456_749855

28. acyl-coenzyme A ligase, EC 6.2.1.2, 6.2.1.3
   ATP + CoA + Myristic acid → PPi + H+ + AMP + Myristoyl-CoA  (cytosol)
   Genes: contig_1_38760_37165 or contig_2_708255_709652 or contig_2_866261_867688 or contig_3_343780_345099 or contig_4_751456_749855

29. fatty-acid-CoA ligase (decanoate transport via vectoral Co-A coupling), EC 6.2.1.2, 6.2.1.3
   ATP [cytosol] + CoA [cytosol] + H+ [extracellular space] + Decanoate [extracellular space] → PPi [cytosol] + 2 H+ [cytosol] + AMP [cytosol] + Decanoyl-CoA [cytosol]
   Genes: contig_1_38760_37165 or contig_2_708255_709652 or contig_2_866261_867688 or contig_3_343780_345099 or contig_4_751456_749855

30. fatty-acid-CoA ligase (dodecanoate transport via vectoral Co-A coupling), EC 6.2.1.2, 6.2.1.3
   ATP [cytosol] + CoA [cytosol] + H+ [extracellular space] + ddca [extracellular space] → PPi [cytosol] + 2 H+ [cytosol] + AMP [cytosol] + Lauroyl-CoA [cytosol]
   Genes: contig_1_38760_37165 or contig_2_708255_709652 or contig_2_866261_867688 or contig_3_343780_345099 or contig_4_751456_749855

31. fatty-acid-CoA ligase (tetradecanoate transport via vectoral Co-A coupling), EC 6.2.1.2, 6.2.1.3
   ATP [cytosol] + CoA [cytosol] + H+ [extracellular space] + Myristic acid [extracellular space] → PPi [cytosol] + 2 H+ [cytosol] + AMP [cytosol] + Myristoyl-CoA [cytosol]
   Genes: contig_1_38760_37165 or contig_2_708255_709652 or contig_2_866261_867688 or contig_3_343780_345099 or contig_4_751456_749855

32. fatty-acid-CoA ligase (tetradecenoate transport via vectoral Co-A coupling), EC 6.2.1.2, 6.2.1.3
   ATP [cytosol] + CoA [cytosol] + H+ [extracellular space] + tetradecenoate [extracellular space] → PPi [cytosol] + H+ [cytosol] + AMP [cytosol] + Tetradecenoyl-CoA [cytosol]
   Genes: contig_1_38760_37165 or contig_2_708255_709652 or contig_2_866261_867688 or contig_3_343780_345099 or contig_4_751456_749855

33. fatty-acid-CoA ligase (hexadecanoate transport via vectoral Co-A coupling), EC 6.2.1.2, 6.2.1.3
   ATP [cytosol] + CoA [cytosol] + H+ [extracellular space] + Palmitate [extracellular space] → PPi [cytosol] + 2 H+ [cytosol] + AMP [cytosol] + Palmitoyl-CoA [cytosol]
   Genes: contig_1_38760_37165 or contig_2_708255_709652 or contig_2_866261_867688 or contig_3_343780_345099 or contig_4_751456_749855

34. fatty-acid-CoA ligase (hexadecenoate transport via vectoral Co-A coupling), EC 6.2.1.2, 6.2.1.3
   ATP [cytosol] + CoA [cytosol] + H+ [extracellular space] + hexadecenoate [extracellular space] → PPi [cytosol] + H+ [cytosol] + AMP [cytosol] + Hexadecenoyl-CoA [cytosol]
   Genes: contig_1_38760_37165 or contig_2_708255_709652 or contig_2_866261_867688 or contig_3_343780_345099 or contig_4_751456_749855

35. fatty-acid-CoA ligase (octadecanoate transport via vectoral Co-A coupling), EC 6.2.1.2, 6.2.1.3
   ATP [cytosol] + CoA [cytosol] + H+ [extracellular space] + ocdca [extracellular space] → PPi [cytosol] + 2 H+ [cytosol] + AMP [cytosol] + strcoa [cytosol]
   Genes: contig_1_38760_37165 or contig_2_708255_709652 or contig_2_866261_867688 or contig_3_343780_345099 or contig_4_751456_749855

36. fatty-acid-CoA ligase (octadecenoate transport via vectoral Co-A coupling), EC 6.2.1.2, 6.2.1.3
   ATP [cytosol] + CoA [cytosol] + H+ [extracellular space] + octadecenoate [extracellular space] → PPi [cytosol] + H+ [cytosol] + AMP [cytosol] + Octadecenoyl-CoA [cytosol]
   Genes: contig_1_38760_37165 or contig_2_708255_709652 or contig_2_866261_867688 or contig_3_343780_345099 or contig_4_751456_749855

37. fatty-acid-CoA ligase (hexanoate transport via vectoral Co-A coupling), EC 6.2.1.2, 6.2.1.3
   ATP [cytosol] + CoA [cytosol] + H+ [extracellular space] + Hexanoate [extracellular space] → PPi [cytosol] + 2 H+ [cytosol] + AMP [cytosol] + Hexanoyl-CoA [cytosol]
   Genes: contig_1_38760_37165 or contig_2_708255_709652 or contig_2_866261_867688 or contig_3_343780_345099 or contig_4_751456_749855

38. fatty-acid-CoA ligase (octanoate transport via vectoral Co-A coupling), EC 6.2.1.2, 6.2.1.3
   ATP [cytosol] + CoA [cytosol] + H+ [extracellular space] + octanoate [extracellular space] → PPi [cytosol] + 2 H+ [cytosol] + AMP [cytosol] + Octanoyl-CoA [cytosol]
   Genes: contig_1_38760_37165 or contig_2_708255_709652 or contig_2_866261_867688 or contig_3_343780_345099 or contig_4_751456_749855

39. fatty-acid--CoA ligase (octadecynoate), EC 6.2.1.2, 6.2.1.3
   ATP + CoA + octadecynoate → PPi + AMP + Octadecynoyl-CoA  (cytosol)
   Genes: contig_1_38760_37165 or contig_2_708255_709652 or contig_2_866261_867688 or contig_3_343780_345099 or contig_4_751456_749855

40. acyl-coenzyme A ligase, EC 6.2.1.2, 6.2.1.3
   ATP + CoA + ocdca → PPi + H+ + AMP + strcoa  (cytosol)
   Genes: contig_1_38760_37165 or contig_2_708255_709652 or contig_2_866261_867688 or contig_3_343780_345099 or contig_4_751456_749855
   MetaNetX MNXR99164

41. acyl-coenzyme A ligase, EC 6.2.1.2, 6.2.1.3
   ATP + CoA + ddca → PPi + H+ + AMP + Lauroyl-CoA  (cytosol)
   Genes: contig_1_38760_37165 or contig_2_708255_709652 or contig_2_866261_867688 or contig_3_343780_345099 or contig_4_751456_749855
   MetaNetX MNXR120051

42. fatty-acid--CoA ligase (decanoate), peroxisomal, EC 6.2.1.2, 6.2.1.3
   ATP + CoA + Decanoate → PPi + H+ + AMP + Decanoyl-CoA  (cytosol)
   Genes: contig_1_38760_37165 or contig_2_708255_709652 or contig_2_866261_867688 or contig_3_343780_345099 or contig_4_751456_749855
   MetaNetX MNXR118203

43. 1-octanal dehydrogenase (NAD+), EC 1.2.1.3, 1.1.1.70
   H2O + NAD + octanal ⇌ 2 H+ + NADH + octanoate  (cytosol)
   Genes: contig_2_268460_271009
   MetaNetX MNXR95760

44. octanoyl-CoA ligase, EC 6.2.1.2, 6.2.1.3
   ATP + CoA + octanoate → PPi + H+ + AMP + Octanoyl-CoA  (cytosol)
   Genes: contig_1_38760_37165 or contig_2_708255_709652 or contig_2_866261_867688 or contig_3_343780_345099 or contig_4_751456_749855
   MetaNetX MNXR99205

45. fatty aldehyde dehydrogenase, EC 1.2.1.3, 1.1.1.70
   H2O + NAD + 1-Octanal ⇌ 2 H+ + NADH + octanoate  (cytosol)
   Genes: contig_2_268460_271009

46. fatty-acid--CoA ligase (Iso-C16:1), EC 6.2.1.2, 6.2.1.3
   ATP + CoA + Fatty acid (Iso-C16:1) ⇌ PPi + H+ + AMP + Iso-C16:1 CoA  (cytosol)
   Genes: contig_1_38760_37165 or contig_2_708255_709652 or contig_2_866261_867688 or contig_3_343780_345099 or contig_4_751456_749855

47. fatty-acid--CoA ligase (anteiso-C17:1), EC 6.2.1.2, 6.2.1.3
   ATP + CoA + Fatty acid (Anteiso-C17:1) ⇌ PPi + H+ + AMP + Anteiso-C17:1 CoA  (cytosol)
   Genes: contig_1_38760_37165 or contig_2_708255_709652 or contig_2_866261_867688 or contig_3_343780_345099 or contig_4_751456_749855

48. fatty-acid--CoA ligase (Iso-C17:1), EC 6.2.1.2, 6.2.1.3
   ATP + CoA + Fatty acid (Iso-C17:1) ⇌ PPi + H+ + AMP + Iso-C17:1 CoA  (cytosol)
   Genes: contig_1_38760_37165 or contig_2_708255_709652 or contig_2_866261_867688 or contig_3_343780_345099 or contig_4_751456_749855

49. fatty-acid--CoA ligase (Iso-C14:0), EC 6.2.1.2, 6.2.1.3
   ATP + CoA + fa1 → PPi + AMP + Iso-C14:0 CoA  (cytosol)
   Genes: contig_1_38760_37165 or contig_2_708255_709652 or contig_2_866261_867688 or contig_3_343780_345099 or contig_4_751456_749855

50. fatty-acid--CoA ligase (anteiso-C15:0), EC 6.2.1.2, 6.2.1.3
   ATP + CoA + fa4 → PPi + AMP + Anteiso-C15:0 CoA  (cytosol)
   Genes: contig_1_38760_37165 or contig_2_708255_709652 or contig_2_866261_867688 or contig_3_343780_345099 or contig_4_751456_749855

51. fatty-acid--CoA ligase (Iso-C15:0), EC 6.2.1.2, 6.2.1.3
   ATP + CoA + fa3 → PPi + AMP + Iso-C15:0 CoA  (cytosol)
   Genes: contig_1_38760_37165 or contig_2_708255_709652 or contig_2_866261_867688 or contig_3_343780_345099 or contig_4_751456_749855

52. fatty-acid--CoA ligase (Iso-C16:0), EC 6.2.1.2, 6.2.1.3
   ATP + CoA + fa6 → PPi + AMP + Iso-C16:0 CoA  (cytosol)
   Genes: contig_1_38760_37165 or contig_2_708255_709652 or contig_2_866261_867688 or contig_3_343780_345099 or contig_4_751456_749855

53. fatty-acid--CoA ligase (Iso-C17:0), EC 6.2.1.2, 6.2.1.3
   ATP + CoA + fa11 → PPi + AMP + Iso-C17:0 CoA  (cytosol)
   Genes: contig_1_38760_37165 or contig_2_708255_709652 or contig_2_866261_867688 or contig_3_343780_345099 or contig_4_751456_749855

54. acyl coa transferase (c18:1(c9)), EC 6.2.1.2, 6.2.1.3
   ATP + CoA + Oleate → PPi + H+ + AMP + cis-octadec-9-enoyl-coa  (cytosol)
   Genes: contig_1_38760_37165 or contig_2_708255_709652 or contig_2_866261_867688 or contig_3_343780_345099 or contig_4_751456_749855
   MetaNetX MNXR122919

55. 3-Butyn-1-al:NAD+ oxidoreductase, EC 1.2.1.3, 1.1.1.70
   H2O + NAD + 3-Butyn-1-al ⇌ 2 H+ + NADH + 3-Butynoate  (cytosol)
   Genes: contig_2_268460_271009

56. ALDEHYDE DEHYDROGENASE, EC 1.2.1.3, 1.1.1.70
   H2O + NAD + 2-Oxopropanal → 2 H+ + Pyruvate + NADH  (cytosol)
   Genes: contig_2_268460_271009

Genes: contig_2_268460_271009, contig_1_38760_37165, contig_2_708255_709652, contig_2_866261_867688, contig_3_343780_345099, contig_4_751456_749855

Subsystem: fatty acid alpha-oxidation II